reductive acetyl coenzyme A pathway I (homoacetogenic bacteria) in an organism or community that the file does not name
Subsystem of agita_genomic (mishakula-group/Dechloromonas_agitata_GSM), a genome-scale metabolic model of an organism or community that the file does not name. It holds 4 reactions and 2 genes.

- NADP-c0 + Formate-c0 => CO2-c0 + NADPH-c0 in the cytosol. Formate:NADP+ oxidoreductase (EC 1.17.1.10), encoded by NZ_KI912532_1_1843302_1845971.
- NADP-c0 + 5-10-Methylenetetrahydrofolate <=> NADPH-c0 + 5-10-Methenyltetrahydrofolate-c0 in the cytosol. 5,10-methylenetetrahydrofolate:NADP+ oxidoreductase (EC 1.5.1.5), encoded by NZ_KI912532_1_446050_445202.
- H2O-c0 + 5-10-Methenyltetrahydrofolate-c0 <=> H+-c0 + 10-Formyltetrahydrofolate-c0 in the cytosol. 5,10-Methenyltetrahydrofolate 5-hydrolase (decyclizing) (EC 3.5.4.9), encoded by NZ_KI912532_1_446050_445202.
- ATP-c0 + Formate-c0 + Tetrahydrofolate => Phosphate-c0 + ADP-c0 + 10-Formyltetrahydrofolate-c0 in the cytosol. Formate:tetrahydrofolate ligase (ADP-forming) (EC 6.3.4.3), no gene assigned.